# De Novo Triacylglycerol Biosynthesis TG(18:3(6Z,9Z,12Z)/18:3(6Z,9Z,12Z)/22:6(4Z,7Z,10Z,13Z,16Z,19Z)) (SMP0090901, PW091921)

Organism: Rattus norvegicus
Category: Metabolic
Propagated by homology from PW025485

## Summary
A triglyceride (TG, triacylglycerol, TAG, or triacylglyceride) is an ester derived from glycerol and three fatty acids. Triglycerides are the main constituents of body fat in humans and other animals, as well as vegetable fat. They are also present in the blood to enable the bidirectional transference of adipose fat and blood glucose from the liver, and are a major component of human skin oils (Wikipedia). De novo biosynthesis of triglycerides is also known as the phosphatidic acid pathway, and it is mainly associated with the liver and adipose tissue. All membrane-localized enzymes are coloured dark green in the image. First, dihydroxyacetone phosphate (or glycerone phosphate) from glycolysis is used by the cytosolic enzyme glycerol-3-phosphate dehydrogenase [NAD(+)] to synthesize sn-glycerol 3-phosphate. Second, the mitochondrial outer membrane enzyme glycerol-3-phosphate acyltransferase esterifies an acyl-group to the sn-1 position of sn-glycerol 3-phosphate to form 1-acyl-sn-glycerol 3-phosphate (lysophosphatidic acid or LPA). The next three steps are localized to the endoplasmic reticulum membrane. The enzyme 1-acyl-sn-glycerol-3-phosphate acyltransferase converts LPA into phosphatidic acid (1,2-diacyl-sn-glycerol 3-phosphate) by esterifying an acyl-group to the sn-2 position of the glycerol backbone. Next, magnesium-dependent phosphatidate phosphatase catalyzes the conversion of phosphatidic acid into diacylglycerol. Last, the enzyme diacylglycerol O-acyltransferase synthesizes triacylglycerol from diacylglycerol and a fatty acyl-CoA.

## Proteins
Glycerol-3-phosphate dehydrogenase [NAD(+)] (Gpd1l, D3ZAP9); Glycerol-3-phosphate acyltransferase 2, mitochondrial (Gpat2, D3ZI76); 1-acylglycerol-3-phosphate O-acyltransferase 1; Lipin 2; Diacylglycerol O-acyltransferase 1 (Dgat1, Q9ERM3)

## Metabolites
Coenzyme A; DG(18:3(6Z,9Z,12Z)/18:3(6Z,9Z,12Z)/0:0); Dihydroxyacetone phosphate; Docosahexaenoyl-CoA; Glycerol 3-phosphate; Hydrogen Ion; LPA(18:3(6Z,9Z,12Z)/0:0); NAD; NADH; PA(18:3(6Z,9Z,12Z)/18:3(6Z,9Z,12Z)); Phosphate; TG(18:3(6Z,9Z,12Z)/18:3(6Z,9Z,12Z)/22:6(4Z,7Z,10Z,13Z,16Z,19Z)); Water; gamma-Linolenoyl-CoA

## Steps
1. NADH + Dihydroxyacetone phosphate + Hydrogen Ion => NAD + Glycerol 3-phosphate; catalyst: Glycerol-3-phosphate dehydrogenase [NAD(+)], cytoplasmic (Gpd1l)
2. gamma-Linolenoyl-CoA + Glycerol 3-phosphate => Coenzyme A + LPA(18:3(6Z,9Z,12Z)/0:0); catalyst: Glycerol-3-phosphate acyltransferase 2, mitochondrial (Gpat2)
3. Transport: LPA(18:3(6Z,9Z,12Z)/0:0) [Mitochondrial Outer Membrane] => LPA(18:3(6Z,9Z,12Z)/0:0) [Endoplasmic Reticulum Membrane]
4. LPA(18:3(6Z,9Z,12Z)/0:0) + gamma-Linolenoyl-CoA => Coenzyme A + PA(18:3(6Z,9Z,12Z)/18:3(6Z,9Z,12Z)); catalyst: 1-acylglycerol-3-phosphate O-acyltransferase 1
5. Water + PA(18:3(6Z,9Z,12Z)/18:3(6Z,9Z,12Z)) => DG(18:3(6Z,9Z,12Z)/18:3(6Z,9Z,12Z)/0:0) + Phosphate; catalyst: Lipin 2
6. Docosahexaenoyl-CoA + DG(18:3(6Z,9Z,12Z)/18:3(6Z,9Z,12Z)/0:0) => Coenzyme A + TG(18:3(6Z,9Z,12Z)/18:3(6Z,9Z,12Z)/22:6(4Z,7Z,10Z,13Z,16Z,19Z)); catalyst: Diacylglycerol O-acyltransferase (Dgat1)

## Linked pathways
Glycolysis via Dihydroxyacetone phosphate